BPE_RA10 (Devlin-Moyer/macaw): type I lipoteichoic acid biosynthesis (S. aureus)
Organism: an organism or community that the file does not name
4 reactions and 4 genes.

1. D-alanine--[D-alanyl carrier protein] ligase;D-alanine--[D-alanine carrier protein] ligase
   ATP + D-alanine + ACP => AMP + D-Ala-DltC + diphosphate  (system)
   Genes: BP2987

2. undecaprenyl phosphate-N-acetyl-alpha-D-glucosamine transferase
   di-trans,octa-cis-undecaprenyl phosphate + UDP-N-acetyl-alpha-D-glucosamine => N-acetyl-alpha-D-glucosaminyl-phospho-ditrans,octacis-undecaprenol + UDP  (system)
   Genes: BP0399

3. UDP-glucose pyrophosphorylase;UTP-glucose-1-phosphate uridylyltransferase;UTP:glucose-1-phosphate uridylyltransferase;UDP-galactose/glucose pyrophosphorylase;UDP-D-glucose pyrophosphorylase;UTP--glucose-1-phosphate uridylyltransferase;UTPmdashglucose-1-phosphate uridylyltransferase, EC 2.7.7.64, 2.7.7.9
   alpha-D-glucopyranose 1-phosphate + H+ + UTP <=> UDP-alpha-D-glucose + diphosphate  (system)
   Genes: BP3403
   Evidence: PMID 16829585

4. phosphatidylglycerophosphate synthase;phosphatidylglycerolphosphate synthase;CDP-diacylglycerol--glycerol-3-phosphate 3-phosphatidyltransferase;CDP-diacylglycerol glycerol-3-phosphate 3-phosphatidyltransferase, EC 2.7.8.5
   CDP-DAG + sn-glycerol 3-phosphate => CMP + 1-(3-sn-phosphatidyl)-sn-glycerol 3-phosphate + H+  (system)
   Genes: BP2082

Genes: BP2987, BP0399, BP3403, BP2082